Pathway: Biosynthesis of cofactors - Azospira oryzae (part 1 of 2)
KEGG pathway dsu01240
Organism: Azospira oryzae (Prokaryotes > Bacteria > Betaproteobacteria > Azospira)
The steps and any description are KEGG's general ones. This genome's genes are matched to them by orthology.
Class: Pathway map

[Heme biosynthesis, plants and bacteria, glutamate => heme (module M00121, complete in this genome)]
Step 1: L-Glutamate => L-Glutamyl-tRNA(Glu). tRNA(Glu) + L-Glutamate + ATP <=> L-Glutamyl-tRNA(Glu) + Diphosphate + AMP (R05578, EC 6.1.1.17). Catalysed by glutamyl-tRNA synthetase: Dsui_2789.
Step 2: L-Glutamyl-tRNA(Glu) => (S)-4-Amino-5-oxopentanoate. L-Glutamyl-tRNA(Glu) + NADPH + H+ <=> (S)-4-Amino-5-oxopentanoate + tRNA(Glu) + NADP+ (R04109, EC 1.2.1.70). Catalysed by glutamyl-tRNA reductase: Dsui_0121.
Step 3: (S)-4-Amino-5-oxopentanoate => 5-Aminolevulinate. 5-Aminolevulinate <=> (S)-4-Amino-5-oxopentanoate (R02272, EC 5.4.3.8). Catalysed by glutamate-1-semialdehyde 2,1-aminomutase: Dsui_0664.
Step 4: 5-Aminolevulinate => Porphobilinogen. 2 5-Aminolevulinate <=> Porphobilinogen + 2 H2O (R00036, EC 4.2.1.24). Catalysed by porphobilinogen synthase: Dsui_1306.
Step 5: Porphobilinogen => Hydroxymethylbilane. 4 Porphobilinogen + H2O <=> Hydroxymethylbilane + 4 Ammonia (R00084, EC 2.5.1.61). Catalysed by hydroxymethylbilane synthase: Dsui_1602.
Step 6: Hydroxymethylbilane => Uroporphyrinogen III. Hydroxymethylbilane <=> Uroporphyrinogen III + H2O (R03165, EC 4.2.1.75). Catalysed by uroporphyrinogen-III synthase: Dsui_1601.
Step 7: Uroporphyrinogen III => Coproporphyrinogen III. Uroporphyrinogen III <=> Coproporphyrinogen III + 4 CO2 (R03197, EC 4.1.1.37). Catalysed by uroporphyrinogen decarboxylase: Dsui_0806.
Step 8: Coproporphyrinogen III => Protoporphyrinogen IX. Coproporphyrinogen III + Oxygen <=> Protoporphyrinogen IX + 2 CO2 + 2 H2O (R03220, EC 1.3.3.3). Catalysed by coproporphyrinogen III oxidase: Dsui_1597. Alternatively: Coproporphyrinogen III + 2 S-Adenosyl-L-methionine <=> Protoporphyrinogen IX + 2 CO2 + 2 L-Methionine + 2 5'-Deoxyadenosine (R06895, EC 1.3.98.3). Catalysed by oxygen-independent coproporphyrinogen III oxidase: Dsui_1647.
Step 9: Protoporphyrinogen IX => Protoporphyrin. Protoporphyrinogen IX + 3 Acceptor <=> Protoporphyrin + 3 Reduced acceptor (R12605, EC 1.3.99.-). Catalysed by protoporphyrinogen IX oxidase: Dsui_0607.
Step 10: Protoporphyrin => Heme. Protoporphyrin + Fe2+ <=> Heme + 2 H+ (R00310, EC 4.98.1.1). Catalysed by protoporphyrin/coproporphyrin ferrochelatase: Dsui_3075.

[Cobalamin biosynthesis, cobyrinate a,c-diamide => cobalamin (module M00122, complete in this genome)]
Step 1: Cob(II)yrinate a,c diamide => Adenosyl cobyrinate a,c diamide. 2 ATP + 2 Cob(II)yrinate a,c diamide + [Reduced NADPH---hemoprotein reductase] <=> 2 Triphosphate + 2 Adenosyl cobyrinate a,c diamide + [Oxidized NADPH---hemoprotein reductase] (R12184, EC 2.5.1.17). Catalysed by cob(I)alamin adenosyltransferase: Dsui_3424; cob(I)alamin adenosyltransferase: Dsui_0532.
Step 2: Adenosyl cobyrinate a,c diamide => Adenosyl cobyrinate hexaamide. Adenosyl cobyrinate a,c diamide + 4 L-Glutamine + 4 ATP + 4 H2O <=> Adenosyl cobyrinate hexaamide + 4 L-Glutamate + 4 Orthophosphate + 4 ADP (R05225, EC 6.3.5.10). Catalysed by adenosylcobyric acid synthase: Dsui_0542.
Step 3: Adenosyl cobyrinate hexaamide => Adenosyl cobinamide. ATP + Adenosyl cobyrinate hexaamide + (R)-1-Aminopropan-2-ol <=> ADP + Orthophosphate + Adenosyl cobinamide (R07302, EC 6.3.1.10). Catalysed by cobalamin biosynthesis protein CobC: Dsui_0540; adenosylcobinamide-phosphate synthase: Dsui_0541, Dsui_3240.
Step 4: Adenosyl cobinamide => Adenosyl cobinamide phosphate. Adenosyl cobinamide + ATP <=> Adenosyl cobinamide phosphate + ADP (R05221, EC 2.7.1.156). Catalysed by adenosylcobinamide kinase / adenosylcobinamide-phosphate guanylyltransferase: Dsui_0473. Alternatively: Adenosyl cobinamide + GTP <=> Adenosyl cobinamide phosphate + GDP (R06558, EC 2.7.1.156). Catalysed by adenosylcobinamide kinase / adenosylcobinamide-phosphate guanylyltransferase: Dsui_0473.
* Alternative to steps 3-4: Adenosyl cobyrinate hexaamide => Adenosyl cobinamide phosphate. Adenosyl cobyrinate hexaamide + D-1-Aminopropan-2-ol O-phosphate + ATP <=> Adenosyl cobinamide phosphate + ADP + Orthophosphate (R06529, EC 6.3.1.10). Catalysed by cobalamin biosynthesis protein CobC: Dsui_0540; adenosylcobinamide-phosphate synthase: Dsui_0541, Dsui_3240.
Step 5: Adenosyl cobinamide phosphate => Adenosine-GDP-cobinamide. Adenosyl cobinamide phosphate + GTP <=> Adenosine-GDP-cobinamide + Diphosphate (R05222, EC 2.7.7.62). Catalysed by adenosylcobinamide kinase / adenosylcobinamide-phosphate guanylyltransferase: Dsui_0473.
Step 6: New starting compound: Dimethylbenzimidazole => N1-(5-Phospho-alpha-D-ribosyl)-5,6-dimethylbenzimidazole. Nicotinate D-ribonucleotide + Dimethylbenzimidazole <=> Nicotinate + N1-(5-Phospho-alpha-D-ribosyl)-5,6-dimethylbenzimidazole + H+ (R04148, EC 2.4.2.21). Catalysed by nicotinate-nucleotide--dimethylbenzimidazole phosphoribosyltransferase: Dsui_0472.
Step 7: N1-(5-Phospho-alpha-D-ribosyl)-5,6-dimethylbenzimidazole => alpha-Ribazole. N1-(5-Phospho-alpha-D-ribosyl)-5,6-dimethylbenzimidazole + H2O <=> alpha-Ribazole + Orthophosphate (R04594, EC 3.1.3.73). Catalysed by alpha-ribazole phosphatase: Dsui_0470.
Step 8: Adenosine-GDP-cobinamide + alpha-Ribazole => Cobamide coenzyme. Cobamide coenzyme + GMP <=> Adenosine-GDP-cobinamide + alpha-Ribazole (R05223, EC 2.7.8.26). Catalysed by adenosylcobinamide-GDP ribazoletransferase: Dsui_0471.

[Pimeloyl-ACP biosynthesis, BioC-BioH pathway, malonyl-ACP => pimeloyl-ACP (module M00572, complete in this genome)]
Step 1: Malonyl-[acyl-carrier protein] => Malonyl-[acp] methyl ester. S-Adenosyl-L-methionine + Malonyl-[acyl-carrier protein] <=> S-Adenosyl-L-homocysteine + Malonyl-[acp] methyl ester (R09543, EC 2.1.1.197). Catalysed by malonyl-CoA O-methyltransferase: Dsui_1298, Dsui_2883.
Step 2: Malonyl-[acp] methyl ester => 3-Ketoglutaryl-[acp] methyl ester. Malonyl-[acp] methyl ester + Malonyl-[acyl-carrier protein] <=> 3-Ketoglutaryl-[acp] methyl ester + CO2 + Acyl-carrier protein (R10115, EC 2.3.1.179). Catalysed by 3-oxoacyl-[acyl-carrier-protein] synthase II: Dsui_2450.
Step 3: 3-Ketoglutaryl-[acp] methyl ester => 3-Hydroxyglutaryl-[acp] methyl ester. 3-Ketoglutaryl-[acp] methyl ester + NADPH + H+ <=> 3-Hydroxyglutaryl-[acp] methyl ester + NADP+ (R10116, EC 1.1.1.100). Catalysed by 3-oxoacyl-[acyl-carrier protein] reductase: Dsui_2448.
Step 4: 3-Hydroxyglutaryl-[acp] methyl ester => Enoylglutaryl-[acp] methyl ester. 3-Hydroxyglutaryl-[acp] methyl ester <=> Enoylglutaryl-[acp] methyl ester + H2O (R10117, EC 4.2.1.59). Catalysed by 3-hydroxyacyl-[acyl-carrier-protein] dehydratase: Dsui_2683.
Step 5: Enoylglutaryl-[acp] methyl ester => Glutaryl-[acp] methyl ester. Enoylglutaryl-[acp] methyl ester + NADPH + H+ <=> Glutaryl-[acp] methyl ester + NADP+ (R10118, EC 1.3.1.10). Catalysed by enoyl-[acyl-carrier protein] reductase I: Dsui_2203, Dsui_3031.
Step 6: Glutaryl-[acp] methyl ester => 3-Ketopimeloyl-[acp] methyl ester. Glutaryl-[acp] methyl ester + Malonyl-[acyl-carrier protein] <=> 3-Ketopimeloyl-[acp] methyl ester + CO2 + Acyl-carrier protein (R10119, EC 2.3.1.179). Catalysed by 3-oxoacyl-[acyl-carrier-protein] synthase II: Dsui_2450.
Step 7: 3-Ketopimeloyl-[acp] methyl ester => 3-Hydroxypimeloyl-[acp] methyl ester. 3-Ketopimeloyl-[acp] methyl ester + NADPH + H+ <=> 3-Hydroxypimeloyl-[acp] methyl ester + NADP+ (R10120, EC 1.1.1.100). Catalysed by 3-oxoacyl-[acyl-carrier protein] reductase: Dsui_2448.
Step 8: 3-Hydroxypimeloyl-[acp] methyl ester => Enoylpimeloyl-[acp] methyl ester. 3-Hydroxypimeloyl-[acp] methyl ester <=> Enoylpimeloyl-[acp] methyl ester + H2O (R10121, EC 4.2.1.59). Catalysed by 3-hydroxyacyl-[acyl-carrier-protein] dehydratase: Dsui_2683.
Step 9: Enoylpimeloyl-[acp] methyl ester => Pimeloyl-[acyl-carrier protein] methyl ester. Enoylpimeloyl-[acp] methyl ester + NADPH + H+ <=> Pimeloyl-[acyl-carrier protein] methyl ester + NADP+ (R10122, EC 1.3.1.10). Catalysed by enoyl-[acyl-carrier protein] reductase I: Dsui_2203, Dsui_3031.
Step 10: Pimeloyl-[acyl-carrier protein] methyl ester => Pimeloyl-[acyl-carrier protein]. Pimeloyl-[acyl-carrier protein] methyl ester + H2O <=> Pimeloyl-[acyl-carrier protein] + Methanol (R09725, EC 3.1.1.85). Catalysed by pimeloyl-[acyl-carrier protein] methyl ester esterase: Dsui_2882.

[Ubiquinone biosynthesis, prokaryotes, chorismate (+ polyprenyl-PP) => ubiquinol (module M00117, complete in this genome)]
Step 1: Chorismate <=> 4-Hydroxybenzoate. 4-Hydroxybenzoate + Pyruvate <=> Chorismate (R01302, EC 4.1.3.40). Catalysed by chorismate lyase: Dsui_3290.
Step 2: 4-Hydroxybenzoate + all-trans-Polyprenyl diphosphate => 4-Hydroxy-3-polyprenylbenzoate. all-trans-Polyprenyl diphosphate + 4-Hydroxybenzoate <=> 4-Hydroxy-3-polyprenylbenzoate + Diphosphate (R05000, EC 2.5.1.39). Catalysed by 4-hydroxybenzoate polyprenyltransferase: Dsui_0303.
Step 3: 4-Hydroxy-3-polyprenylbenzoate => 2-Polyprenylphenol. 2-Polyprenylphenol + CO2 <=> 4-Hydroxy-3-polyprenylbenzoate (R04985, EC 4.1.1.98). Catalysed by 4-hydroxy-3-polyprenylbenzoate decarboxylase: Dsui_0302; flavin prenyltransferase: Dsui_0993.
Step 4: 2-Polyprenylphenol => 2-Polyprenyl-6-hydroxyphenol. 2-Polyprenylphenol + NADPH + H+ + Oxygen <=> 2-Polyprenyl-6-hydroxyphenol + NADP+ + H2O (R08768, EC 1.14.13.240). Catalysed by 2-polyprenylphenol 6-hydroxylase: Dsui_1092.
Step 5: 2-Polyprenyl-6-hydroxyphenol => 2-Polyprenyl-6-methoxyphenol. 2-Polyprenyl-6-hydroxyphenol + S-Adenosyl-L-methionine <=> 2-Polyprenyl-6-methoxyphenol + S-Adenosyl-L-homocysteine (R08769, EC 2.1.1.222). Catalysed by 2-polyprenyl-6-hydroxyphenyl methylase / 3-demethylubiquinone-9 3-methyltransferase: Dsui_1934.
Step 6: 2-Polyprenyl-6-methoxyphenol => 2-Methoxy-6-all-trans-polyprenyl-1,4-benzoquinol. 2-Polyprenyl-6-methoxyphenol + Oxygen <=> 2-Methoxy-6-all-trans-polyprenyl-1,4-benzoquinol + H2O (R12658, EC 1.14.13.-). Catalysed by 2-octaprenyl-6-methoxyphenol hydroxylase: Dsui_1592.
Step 7: 2-Methoxy-6-all-trans-polyprenyl-1,4-benzoquinol => 5-Methoxy-2-methyl-3-(all-trans-polyprenyl)benzene-1,4-diol. S-Adenosyl-L-methionine + 2-Methoxy-6-all-trans-polyprenyl-1,4-benzoquinol <=> S-Adenosyl-L-homocysteine + 5-Methoxy-2-methyl-3-(all-trans-polyprenyl)benzene-1,4-diol (R09737, EC 2.1.1.201). Catalysed by demethylmenaquinone methyltransferase / 2-methoxy-6-polyprenyl-1,4-benzoquinol methylase: Dsui_0861.
Step 8: 5-Methoxy-2-methyl-3-(all-trans-polyprenyl)benzene-1,4-diol => 3-Demethylubiquinol. 5-Methoxy-2-methyl-3-(all-trans-polyprenyl)benzene-1,4-diol + Reduced acceptor + Oxygen <=> 3-Demethylubiquinol + Acceptor + H2O (R12067, EC 1.14.99.60). Catalysed by 3-demethoxyubiquinol 3-hydroxylase: Dsui_1328.
Step 9: 3-Demethylubiquinol => Ubiquinol. S-Adenosyl-L-methionine + 3-Demethylubiquinol <=> S-Adenosyl-L-homocysteine + Ubiquinol (R12657, EC 2.1.1.64). Catalysed by 2-polyprenyl-6-hydroxyphenyl methylase / 3-demethylubiquinone-9 3-methyltransferase: Dsui_1934.

[Ubiquinone biosynthesis, O2-independent, prokaryotes, chorismate (+ polyprenyl-PP) => ubiquinol (module M00989, complete in this genome)]
Step 1: Chorismate <=> 4-Hydroxybenzoate. Reaction R01302 (Dsui_3290), as in step 1 of module M00117.
Step 2: 4-Hydroxybenzoate + all-trans-Polyprenyl diphosphate => 4-Hydroxy-3-polyprenylbenzoate. Reaction R05000 (Dsui_0303), as in step 2 of module M00117.
Step 3: 4-Hydroxy-3-polyprenylbenzoate => 2-Polyprenylphenol. Reaction R04985 (Dsui_0302, Dsui_0993), as in step 3 of module M00117.
Step 4: 2-Polyprenylphenol => 2-Polyprenyl-6-hydroxyphenol. 2-Polyprenylphenol + Prephenate + Acceptor <=> 2-Polyprenyl-6-hydroxyphenol + Phenylpyruvate + CO2 + Reduced acceptor (R13439, EC 1.97.1.15). Catalysed by 2-(all-trans-polyprenyl)phenol 6-hydroxylase (prephenate) UbiU: Dsui_0962; 2-(all-trans-polyprenyl)phenol 6-hydroxylase (prephenate) UbiV: Dsui_0963.
Step 5: 2-Polyprenyl-6-hydroxyphenol => 2-Polyprenyl-6-methoxyphenol. Reaction R08769 (Dsui_1934), as in step 5 of module M00117.
Step 6: 2-Polyprenyl-6-methoxyphenol => 2-Methoxy-6-all-trans-polyprenyl-1,4-benzoquinol. 2-Polyprenyl-6-methoxyphenol + Prephenate + Acceptor <=> 2-Methoxy-6-all-trans-polyprenyl-1,4-benzoquinol + Phenylpyruvate + CO2 + Reduced acceptor (R13440, EC 1.97.1.15). Catalysed by 2-(all-trans-polyprenyl)phenol 6-hydroxylase (prephenate) UbiU: Dsui_0962; 2-(all-trans-polyprenyl)phenol 6-hydroxylase (prephenate) UbiV: Dsui_0963.
Step 7: 2-Methoxy-6-all-trans-polyprenyl-1,4-benzoquinol => 5-Methoxy-2-methyl-3-(all-trans-polyprenyl)benzene-1,4-diol. Reaction R09737 (Dsui_0861), as in step 7 of module M00117.
Step 8: 5-Methoxy-2-methyl-3-(all-trans-polyprenyl)benzene-1,4-diol => 3-Demethylubiquinol. 5-Methoxy-2-methyl-3-(all-trans-polyprenyl)benzene-1,4-diol + Prephenate + Acceptor <=> 3-Demethylubiquinol + Phenylpyruvate + CO2 + Reduced acceptor (R13441, EC 1.97.1.15). Catalysed by 2-(all-trans-polyprenyl)phenol 6-hydroxylase (prephenate) UbiU: Dsui_0962; 2-(all-trans-polyprenyl)phenol 6-hydroxylase (prephenate) UbiV: Dsui_0963.
Step 9: 3-Demethylubiquinol => Ubiquinol. Reaction R12657 (Dsui_1934), as in step 9 of module M00117.

[Tetrahydrofolate biosynthesis, GTP => THF (module M00126, complete in this genome)]
Step 1: GTP => Formamidopyrimidine nucleoside triphosphate. GTP + H2O <=> Formamidopyrimidine nucleoside triphosphate (R00428, EC 3.5.4.16). Catalysed by GTP cyclohydrolase IB: Dsui_0257, Dsui_3511.
Step 2: Formamidopyrimidine nucleoside triphosphate => 2,5-Diaminopyrimidine nucleoside triphosphate. Formamidopyrimidine nucleoside triphosphate + H2O <=> 2,5-Diaminopyrimidine nucleoside triphosphate + Formate (R05046, EC 3.5.4.16). Catalysed by GTP cyclohydrolase IB: Dsui_0257, Dsui_3511.
Step 3: 2,5-Diaminopyrimidine nucleoside triphosphate <=> 2,5-Diamino-6-(5'-triphosphoryl-3',4'-trihydroxy-2'-oxopentyl)-amino-4-oxopyrimidine (R05048, EC 3.5.4.16). Catalysed by GTP cyclohydrolase IB: Dsui_0257, Dsui_3511.
Step 4: 2,5-Diamino-6-(5'-triphosphoryl-3',4'-trihydroxy-2'-oxopentyl)-amino-4-oxopyrimidine => 7,8-Dihydroneopterin 3'-triphosphate. 7,8-Dihydroneopterin 3'-triphosphate + H2O <=> 2,5-Diamino-6-(5'-triphosphoryl-3',4'-trihydroxy-2'-oxopentyl)-amino-4-oxopyrimidine (R04639, EC 3.5.4.16). Catalysed by GTP cyclohydrolase IB: Dsui_0257, Dsui_3511.
Step 5: 7,8-Dihydroneopterin 3'-triphosphate => Dihydroneopterin phosphate. 7,8-Dihydroneopterin 3'-triphosphate + H2O <=> Dihydroneopterin phosphate + Diphosphate (R04638, EC 3.6.1.67). Catalysed by dihydroneopterin triphosphate diphosphatase: Dsui_1312.
Step 6: Dihydroneopterin phosphate => 7,8-Dihydroneopterin. Reaction R04621. No gene is listed for this step.
Step 7: 7,8-Dihydroneopterin => 6-(Hydroxymethyl)-7,8-dihydropterin. 7,8-Dihydroneopterin <=> Glycolaldehyde + 6-(Hydroxymethyl)-7,8-dihydropterin (R03504, EC 4.1.2.25). Catalysed by 7,8-dihydroneopterin aldolase/epimerase/oxygenase: Dsui_1215.
Step 8: 6-(Hydroxymethyl)-7,8-dihydropterin => 6-Hydroxymethyl-7,8-dihydropterin diphosphate. ATP + 6-(Hydroxymethyl)-7,8-dihydropterin <=> AMP + 6-Hydroxymethyl-7,8-dihydropterin diphosphate (R03503, EC 2.7.6.3). Catalysed by 2-amino-4-hydroxy-6-hydroxymethyldihydropteridine diphosphokinase: Dsui_1514.
Step 9: From the product of step 7: 6-(Hydroxymethyl)-7,8-dihydropterin => Dihydropteroate. 6-(Hydroxymethyl)-7,8-dihydropterin + 4-Aminobenzoate <=> Dihydropteroate + H2O (R03066, EC 2.5.1.15). Catalysed by dihydropteroate synthase: Dsui_3058.
Step 10: From the product of step 8: 6-Hydroxymethyl-7,8-dihydropterin diphosphate => Dihydropteroate. 6-Hydroxymethyl-7,8-dihydropterin diphosphate + 4-Aminobenzoate <=> Diphosphate + Dihydropteroate (R03067, EC 2.5.1.15). Catalysed by dihydropteroate synthase: Dsui_3058.
Step 11: Dihydropteroate => Dihydrofolate. ATP + Dihydropteroate + L-Glutamate <=> ADP + Orthophosphate + Dihydrofolate (R02237, EC 6.3.2.12, 6.3.2.17). Catalysed by dihydrofolate synthase / folylpolyglutamate synthase: Dsui_3189.
Step 12: Dihydrofolate <=> Tetrahydrofolate. Tetrahydrofolate + NAD+ <=> Dihydrofolate + NADH + H+ (R00936, EC 1.5.1.3). Catalysed by dihydrofolate reductase: Dsui_1240. Alternatively: Tetrahydrofolate + NADP+ <=> Dihydrofolate + NADPH + H+ (R00939, EC 1.5.1.3). Catalysed by dihydrofolate reductase: Dsui_1240.

[Pyrimidine ribonucleotide biosynthesis, UMP => UDP/UTP,CDP/CTP (module M00052, complete in this genome)]
Step 1: UMP <=> UDP. ATP + UMP <=> ADP + UDP (R00158, EC 2.7.4.22). Catalysed by uridylate kinase: Dsui_2692.
Step 2: UDP <=> UTP. ATP + UDP <=> ADP + UTP (R00156, EC 2.7.4.6). Catalysed by nucleoside-diphosphate kinase: Dsui_3146.
Step 3: UTP => CTP. ATP + UTP + Ammonia <=> ADP + Orthophosphate + CTP (R00571, EC 6.3.4.2). Catalysed by CTP synthase: Dsui_2313. Alternatively: ATP + UTP + L-Glutamine + H2O <=> ADP + Orthophosphate + CTP + L-Glutamate (R00573, EC 6.3.4.2). Catalysed by CTP synthase: Dsui_2313.
Step 4: CTP <=> CDP. ATP + CDP <=> ADP + CTP (R00570, EC 2.7.4.6). Catalysed by nucleoside-diphosphate kinase: Dsui_3146.

[NAD biosynthesis, aspartate => quinolinate => NAD (module M00115, complete in this genome)]
Step 1: L-Aspartate => Iminoaspartate. L-Aspartate + Oxygen <=> Iminoaspartate + Hydrogen peroxide (R00481, EC 1.4.3.16). Catalysed by L-aspartate oxidase: Dsui_2452.
Step 2: Iminoaspartate => Quinolinate. Quinolinate + 2 H2O + Orthophosphate <=> Iminoaspartate + Glycerone phosphate (R04292, EC 2.5.1.72). Catalysed by quinolinate synthase: Dsui_1043.
Step 3: Quinolinate => Nicotinate D-ribonucleotide. Nicotinate D-ribonucleotide + Diphosphate + CO2 <=> Quinolinate + 5-Phospho-alpha-D-ribose 1-diphosphate (R03348, EC 2.4.2.19). Catalysed by nicotinate-nucleotide pyrophosphorylase (carboxylating): Dsui_2901.
Step 4: Nicotinate D-ribonucleotide => Deamino-NAD+. ATP + Nicotinate D-ribonucleotide <=> Diphosphate + Deamino-NAD+ (R03005, EC 2.7.7.18). Catalysed by nicotinate-nucleotide adenylyltransferase: Dsui_0453.
Step 5: Deamino-NAD+ => NAD+. ATP + Deamino-NAD+ + L-Glutamine + H2O <=> AMP + Diphosphate + NAD+ + L-Glutamate (R00257, EC 6.3.5.1). Catalysed by NAD+ synthase (glutamine-hydrolysing): Dsui_1686.

[Coenzyme A biosynthesis, pantothenate => CoA (module M00120, complete in this genome)]
Step 1: Pantothenate => D-4'-Phosphopantothenate. ATP + Pantothenate <=> ADP + D-4'-Phosphopantothenate (R03018, EC 2.7.1.33). Catalysed by type III pantothenate kinase: Dsui_1053.
Step 2: D-4'-Phosphopantothenate => (R)-4'-Phosphopantothenoyl-L-cysteine. CTP + D-4'-Phosphopantothenate + L-Cysteine <=> CMP + Diphosphate + (R)-4'-Phosphopantothenoyl-L-cysteine (R04231, EC 6.3.2.5). Catalysed by phosphopantothenoylcysteine decarboxylase / phosphopantothenate---cysteine ligase: Dsui_1538.
Step 3: (R)-4'-Phosphopantothenoyl-L-cysteine => Pantetheine 4'-phosphate. (R)-4'-Phosphopantothenoyl-L-cysteine <=> Pantetheine 4'-phosphate + CO2 (R03269, EC 4.1.1.36). Catalysed by phosphopantothenoylcysteine decarboxylase / phosphopantothenate---cysteine ligase: Dsui_1538.
Step 4: Pantetheine 4'-phosphate => Dephospho-CoA. ATP + Pantetheine 4'-phosphate <=> Diphosphate + Dephospho-CoA (R03035, EC 2.7.7.3). Catalysed by pantetheine-phosphate adenylyltransferase: Dsui_1028.
Step 5: Dephospho-CoA => CoA. ATP + Dephospho-CoA <=> ADP + CoA (R00130, EC 2.7.1.24). Catalysed by dephospho-CoA kinase: Dsui_1056.

[Biotin biosynthesis, pimeloyl-ACP/CoA => biotin (module M00123, complete in this genome)]
Step 1: Pimeloyl-[acyl-carrier protein] => 8-Amino-7-oxononanoate. Pimeloyl-[acyl-carrier protein] + L-Alanine <=> 8-Amino-7-oxononanoate + Acyl-carrier protein + CO2 (R10124, EC 2.3.1.47). Catalysed by 8-amino-7-oxononanoate synthase: Dsui_2881.
Step 2: New starting compound: Pimeloyl-CoA => 8-Amino-7-oxononanoate. Pimeloyl-CoA + L-Alanine <=> 8-Amino-7-oxononanoate + CoA + CO2 (R03210, EC 2.3.1.47). Catalysed by 8-amino-7-oxononanoate synthase: Dsui_2881.
Step 3: 8-Amino-7-oxononanoate => 7,8-Diaminononanoate. S-Adenosyl-L-methionine + 8-Amino-7-oxononanoate <=> S-Adenosyl-4-methylthio-2-oxobutanoate + 7,8-Diaminononanoate (R03231, EC 2.6.1.62). Catalysed by adenosylmethionine---8-amino-7-oxononanoate aminotransferase: Dsui_2880.
Step 4: 7,8-Diaminononanoate => Dethiobiotin. ATP + 7,8-Diaminononanoate + CO2 <=> ADP + Orthophosphate + Dethiobiotin (R03182, EC 6.3.3.3). Catalysed by dethiobiotin synthetase: Dsui_2884.
Step 5: Dethiobiotin => Biotin. Dethiobiotin + Sulfur donor + 2 S-Adenosyl-L-methionine + 2 e- + 2 H+ <=> Biotin + 2 L-Methionine + 2 5'-Deoxyadenosine (R01078, EC 2.8.1.6). Catalysed by biotin synthase: Dsui_1297.

[Molybdenum cofactor biosynthesis, GTP => molybdenum cofactor (module M00880, complete in this genome)]
Step 1: GTP => (8S)-3',8-Cyclo-7,8-dihydroguanosine 5'-triphosphate. GTP + S-Adenosyl-L-methionine + Reduced acceptor <=> (8S)-3',8-Cyclo-7,8-dihydroguanosine 5'-triphosphate + 5'-Deoxyadenosine + L-Methionine + Acceptor (R09394, EC 4.1.99.22). Catalysed by GTP 3',8-cyclase: Dsui_0141, Dsui_2427, Dsui_3278.
Step 2: (8S)-3',8-Cyclo-7,8-dihydroguanosine 5'-triphosphate => Precursor Z. (8S)-3',8-Cyclo-7,8-dihydroguanosine 5'-triphosphate + H2O <=> Precursor Z + Diphosphate (R11372, EC 4.6.1.17). Catalysed by cyclic pyranopterin monophosphate synthase: Dsui_0004.
Step 3: Precursor Z => Molybdopterin. Precursor Z + 2 Thiocarboxy-[sulfur-carrier protein] <=> Molybdopterin + 2 Sulfur-carrier protein (R09395, EC 2.8.1.12). Catalysed by molybdopterin synthase catalytic subunit: Dsui_2154.
Step 4: Molybdopterin => Adenylated molybdopterin. ATP + Molybdopterin <=> Diphosphate + Adenylated molybdopterin (R09726, EC 2.7.7.75). Catalysed by molybdopterin adenylyltransferase: Dsui_1236.
Step 5: Adenylated molybdopterin => Molybdoenzyme molybdenum cofactor. Adenylated molybdopterin + Molybdate <=> Molybdoenzyme molybdenum cofactor + AMP + H2O (R09735, EC 2.10.1.1). Catalysed by molybdopterin molybdotransferase: Dsui_2152.

[Adenine ribonucleotide biosynthesis, IMP => ADP,ATP (module M00049, complete in this genome)]
Step 1: IMP => N6-(1,2-Dicarboxyethyl)-AMP. GTP + IMP + L-Aspartate <=> GDP + Orthophosphate + N6-(1,2-Dicarboxyethyl)-AMP (R01135, EC 6.3.4.4). Catalysed by adenylosuccinate synthase: Dsui_3131.
Step 2: N6-(1,2-Dicarboxyethyl)-AMP => AMP. N6-(1,2-Dicarboxyethyl)-AMP <=> Fumarate + AMP (R01083, EC 4.3.2.2). Catalysed by adenylosuccinate lyase: Dsui_3331.
Step 3: AMP => ADP. ATP + AMP <=> 2 ADP (R00127, EC 2.7.4.3). Catalysed by adenylate kinase: Dsui_3262.
Step 4: ADP => ATP. ATP + NDP <=> ADP + Nucleoside triphosphate (R00331, EC 2.7.4.6). Catalysed by nucleoside-diphosphate kinase: Dsui_3146.

[Lipoic acid biosynthesis, plants and bacteria, octanoyl-ACP => dihydrolipoyl-E2/H (module M00881, complete in this genome)]
Step 1: Octanoyl-[acp] => [Lipoyl-carrier protein E2]-N6-octanoyl-L-lysine. Octanoyl-[acp] + Lipoyl-carrier protein E2 <=> [Lipoyl-carrier protein E2]-N6-octanoyl-L-lysine + Acyl-carrier protein (R12427, EC 2.3.1.181). Catalysed by lipoyl(octanoyl) transferase: Dsui_0902.
Step 2: [Lipoyl-carrier protein E2]-N6-octanoyl-L-lysine => Enzyme N6-(dihydrolipoyl)lysine. [Lipoyl-carrier protein E2]-N6-octanoyl-L-lysine + [Fe-S] cluster scaffold protein carrying a [4Fe-4S]2+ cluster + 2 S-Adenosyl-L-methionine + 2 Reduced [2Fe-2S] ferredoxin + 8 H+ <=> Enzyme N6-(dihydrolipoyl)lysine + [Fe-S] cluster scaffold protein + 2 Hydrogen sulfide + 4 Fe2+ + 2 L-Methionine + 2 5'-Deoxyadenosine + 2 Oxidized [2Fe-2S] ferredoxin (R12423, EC 2.8.1.8). Catalysed by lipoyl synthase: Dsui_0903.
Step 3: From the substrate of step 1: Octanoyl-[acp] => [Glycine cleavage system H]-N6-octanoyl-L-lysine. Octanoyl-[acp] + Glycine cleavage system H <=> [Glycine cleavage system H]-N6-octanoyl-L-lysine + Acyl-carrier protein (R12428, EC 2.3.1.181). Catalysed by lipoyl(octanoyl) transferase: Dsui_0902.
Step 4: [Glycine cleavage system H]-N6-octanoyl-L-lysine => Dihydrolipoylprotein. [Glycine cleavage system H]-N6-octanoyl-L-lysine + [Fe-S] cluster scaffold protein carrying a [4Fe-4S]2+ cluster + 2 S-Adenosyl-L-methionine + 2 Reduced [2Fe-2S] ferredoxin + 8 H+ <=> Dihydrolipoylprotein + [Fe-S] cluster scaffold protein + 2 Hydrogen sulfide + 4 Fe2+ + 2 L-Methionine + 2 5'-Deoxyadenosine + 2 Oxidized [2Fe-2S] ferredoxin (R12424, EC 2.8.1.8). Catalysed by lipoyl synthase: Dsui_0903.

[Glutathione biosynthesis, glutamate => glutathione (module M00118, complete in this genome)]
Step 1: L-Glutamate => gamma-L-Glutamyl-L-cysteine. ATP + L-Glutamate + L-Cysteine <=> ADP + Orthophosphate + gamma-L-Glutamyl-L-cysteine (R00894, EC 6.3.2.2). Catalysed by glutamate---cysteine ligase: Dsui_0747.
Step 2: gamma-L-Glutamyl-L-cysteine => Glutathione. ATP + gamma-L-Glutamyl-L-cysteine + Glycine <=> ADP + Orthophosphate + Glutathione (R00497, EC 6.3.2.3). Catalysed by glutathione synthase: Dsui_0746.
